One subsystem of AGORA2 Staphylococcus aureus subsp aureus CIG1096, a genome-scale metabolic model of Staphylococcus aureus subsp aureus CIG1096, version 2.01: 177 reactions and 112 genes.

reaction | equation | compartment | EC | gene rule | PMID
Demand for ATP, Cytosolic | ATP + H2O → ADP + H+ + phosphate | cytosol | - | - | -
DNA replication | → DNA replication | cytosol | - | SACIG1096_RS13430 and SACIG1096_RS07065 and SACIG1096_RS07070 and SACIG1096_RS13435 and SACIG1096_RS14420 and SACIG1096_RS15435 and unknown gene and SACIG1096_RS14860 and SACIG1096_RS14415 and SACIG1096_RS14005 and SACIG1096_RS12735 and SACIG1096_RS12840 and SACIG1096_RS15345 and SACIG1096_RS09200 and SACIG1096_RS16580 and SACIG1096_RS16575 and SACIG1096_RS07090 and SACIG1096_RS14745 and SACIG1096_RS09240 and SACIG1096_RS07085 and unknown gene and SACIG1096_RS12925 and (SACIG1096_RS17445 or SACIG1096_RS08780 or SACIG1096_RS11055) | -
Protein biosynthesis | → Protein biosynthesis | cytosol | - | SACIG1096_RS15515 and SACIG1096_RS09925 and SACIG1096_RS09270 and SACIG1096_RS15715 and SACIG1096_RS15020 and SACIG1096_RS14855 and SACIG1096_RS04730 and SACIG1096_RS11685 and SACIG1096_RS15255 and SACIG1096_RS14805 and (SACIG1096_RS14690 or SACIG1096_RS18170 or SACIG1096_RS13340) and SACIG1096_RS15320 and SACIG1096_RS15565 and (SACIG1096_RS09410 or SACIG1096_RS0103415) and SACIG1096_RS09535 and SACIG1096_RS15325 and SACIG1096_RS12365 and SACIG1096_RS04720 and SACIG1096_RS12955 and SACIG1096_RS04820 and SACIG1096_RS04810 and SACIG1096_RS04700 and SACIG1096_RS04785 and unknown gene and SACIG1096_RS09585 and SACIG1096_RS09545 and SACIG1096_RS04755 and SACIG1096_RS13915 and SACIG1096_RS04770 and SACIG1096_RS09595 and SACIG1096_RS12860 and SACIG1096_RS15075 and SACIG1096_RS12370 and SACIG1096_RS12750 and SACIG1096_RS16555 and SACIG1096_RS08775 and SACIG1096_RS09620 and SACIG1096_RS04745 and SACIG1096_RS16560 and SACIG1096_RS09625 and SACIG1096_RS04695 and unknown genes and SACIG1096_RS04725 and SACIG1096_RS04790 and SACIG1096_RS04680 and SACIG1096_RS04815 and SACIG1096_RS16550 and SACIG1096_RS07060 and SACIG1096_RS09590 and SACIG1096_RS04690 and SACIG1096_RS04760 and SACIG1096_RS12790 and SACIG1096_RS04655 and SACIG1096_RS15155 and SACIG1096_RS15080 and SACIG1096_RS07135 and SACIG1096_RS04775 and SACIG1096_RS15145 and SACIG1096_RS04735 and SACIG1096_RS04780 and SACIG1096_RS15340 and SACIG1096_RS09370 and SACIG1096_RS04805 and SACIG1096_RS04765 and SACIG1096_RS08785 and (SACIG1096_RS13345 or SACIG1096_RS04750) and SACIG1096_RS12875 and SACIG1096_RS04795 and SACIG1096_RS17560 and SACIG1096_RS04800 and SACIG1096_RS04650 and SACIG1096_RS12315 and SACIG1096_RS13045 and SACIG1096_RS12645 and SACIG1096_RS07105 and SACIG1096_RS04740 | -
RNA transcription | → RNA transcription | cytosol | - | SACIG1096_RS07165 and SACIG1096_RS09610 and SACIG1096_RS07055 and SACIG1096_RS09605 and SACIG1096_RS14740 and unknown gene and SACIG1096_RS13010 and SACIG1096_RS04685 and SACIG1096_RS07160 and SACIG1096_RS12870 and SACIG1096_RS13930 and unknown gene and SACIG1096_RS12835 | -
Boundary reactions, cytosol, leaves the system: 4-Hydroxy-benzyl alcohol; 5-deoxyribose; 5-Methylthio-D-ribose; S-Adenosyl-4-methylthio-2-oxobutanoate; Hydroquinone; Sodium; Biotin; 5-Deoxyadenosine; teichuronic acid (GlcA + GalNac, 45 repeating unit).
Boundary reactions, cytosol, both ways: 4,5-dihydroxy-2,3-pentanedione; Produced biomass; Peptidoglycan polymer (n-1 subunits); Sulfur.
Boundary reactions, extracellular space, both ways: 2-Oxobutanoate; 5-Aminosalicylic Acid (Mesalamine); Acetate; N-Acetyl-5-Aminosalicylic Acid; Acetaldehyde; N-acetyl-D-glucosamine; N-Acetylisoniazid; N-acetylneuraminate; (R)-Acetoin; Adenine; Adenosine; Adenosylcobalamin; 2-Oxoglutarate; D-alanine; L-alanine; L-alanyl-L-aspartate; L-alanyl-L-glutamine; L-alanyl-L-glutamate; L-alanylglycine; L-alanyl-L-histidine; L-alanyl-L-leucine; L-alanyl-L-threonine; L-arabinose; Arbutin; L-arginine; Arsenobetaine; arsenite; arsenate; L-aspartate; Biotin; benzoate; Benzamide; calcium(2+); Cob(I)alamin; Cadmium; L-cysteinylglycine; Choline; Choline sulfate; Citrate; Chloride; Carbon dioxide; Co2+; L-Carnitine; crotonobetaine; Cu2+; L-cysteine; Cytidine; 2-deoxyadenosine; Deoxycytidine; Gemcitabine; 2,2-Difluorodeoxyuridine; Deoxyguanosine; Diacetyl; Deoxyinosine; 2-deoxy-D-ribose; Deoxyuridine; Ethanol; formaldehyde; Fe2+; Fe3+; Ferrichrome; Folate; Formate; D-Fructose; L-Fucose 1-phosphate; D-Glucose 6-phosphate; D-Galactose; galactitol; D-Glucosamine; gamma-butyrobetaine; D-glucose; D-gluconate; L-glutamine; L-glutamate; Glycine; Glycyl-L-asparagine; Glycyl-L-aspartate; glycine betaine; Glycerol; Glycerol 3-phosphate; Gly-Cys; Glycyl-L-glutamine; Glycyl-L-glutamate; Glycylleucine; Glycyl-L-methionine; Glycylphenylalanine; Glycylproline; Glycyl-L-tyrosine; proton; Water; Hydrogen sulfide; Hg2+; L-histidine; L-isoleucine; Inosine; Isoniazid; potassium; D-lactate; L-lactate; Lactose; L-leucine; L-lysine; L-malate; Maltose; Maltohexaose; maltotriose; D-Mannose; D-Mannose 6-phosphate; methanol; D-Methionine; L-methionine; L-methionyl-L-alanine; L-methionine-R-sulfoxide; L-Methionine Sulfoxide; magnesium; Mn2+; D-Mannitol; Menaquinone 7; Menaquinone 8; Sodium; Nicotinate; Nicotinamide; Ammonium; nickel; Nitrite; Nitrate; O2; Ornithine; Lead; Protoheme; hydrogenphosphate; Pimelate; (R)-Pantothenate; Diphosphate; L-proline; Putrescine; R406; R788 (Fostamatinib); D-ribose; Riboflavin; Salicin; D-glucitol; D-serine; L-serine; Siroheme; sulfate; Spermidine; Succinate; Sucrose; Thiamin.
Boundary reactions, extracellular space, both ways: Thymidine; trimethylamine; Trimethylamine N-oxide; Trehalose; uracil; Urea; Uridine; L-valine; Xanthine; Zinc.

Subsystem: Exchange/demand reaction